Sulfur metabolism in Helicobacter pylori Hp P 13
Subsystem of AGORA2 Helicobacter pylori Hp P 13, a genome-scale metabolic model of Helicobacter pylori Hp P 13, version 2.01. It holds 5 reactions and 10 genes.
Reactions are grouped by the subsystem they have in other AGORA2 strains.

1. S-Alkyl-L-cysteine S-oxide alkyl-sulfenate-lyase
   S-Alkyl-L-cysteine S-oxide ⇌ 2-aminoacrylic acid + Alkyl sulfenate  (cytoplasm)
   Genes: WP_001242880.1

2. thiol-containing-reductant:hydroperoxide oxidoreductase
   2 Aryl thiol + Hydroperoxide ⇌ H2O + alcohol + Oxidized thiol-containing reductant (R-S-S-R)  (cytoplasm)
   Genes: WP_000412959.1 or WP_000961643.1

3. 2-mercaptoethanesulfonate,acetoacetate:NADP+ oxidoreductase
   Acetoacetate + Coenzyme M + NADP+ ⇌ CO2 + NADPH + 2-(2-Oxopropylthio)ethanesulfonate  (cytoplasm)
   Genes: WP_000564397.1

4. Thioredoxin reductase (EC 1.8.1.9)
   H+ + NADPH + Oxidized thioredoxin ⇌ NADP+ + Reduced thioredoxin  (cytoplasm)
   Genes: DV49_RS08010

5. Thiosulfate thiol sulfurtransferase
   2 Reduced glutathione + thiosulfate(2-) ⇌ Oxidized glutathione + Hydrogen sulfide + Sulfite  (cytoplasm)
   Genes: DV49_RS04545 or DV49_RS06105 or DV49_RS04540 or WP_001147573.1 or WP_001251167.1

Genes: WP_001242880.1, WP_000412959.1, WP_000961643.1, WP_000564397.1, DV49_RS08010, DV49_RS04545, DV49_RS06105, DV49_RS04540, WP_001147573.1, WP_001251167.1